# Biosynthesis of cofactors - Dermatobacter hominis
KEGG pathway dhi01240
Organism: Dermatobacter hominis (Prokaryotes > Bacteria > Actinomycetota > Dermatobacter)
Projected from a reference pathway through KEGG orthologs, so not all of it need apply to this organism.
Only part of this genome's gene assignments is listed here.
Class: Pathway map

Heme biosynthesis, bacteria, glutamyl-tRNA => coproporphyrin III => heme (module M00926, complete in this genome):
Step 1: L-Glutamyl-tRNA(Glu) => (S)-4-Amino-5-oxopentanoate. L-Glutamyl-tRNA(Glu) + NADPH + H+ <=> (S)-4-Amino-5-oxopentanoate + tRNA(Glu) + NADP+ (R04109, EC 1.2.1.70). Catalysed by glutamyl-tRNA reductase: LH044_11640.
Step 2: (S)-4-Amino-5-oxopentanoate => 5-Aminolevulinate. 5-Aminolevulinate <=> (S)-4-Amino-5-oxopentanoate (R02272, EC 5.4.3.8). Catalysed by glutamate-1-semialdehyde 2,1-aminomutase: LH044_09055, LH044_11615, LH044_19750.
Step 3: 5-Aminolevulinate => Porphobilinogen. 2 5-Aminolevulinate <=> Porphobilinogen + 2 H2O (R00036, EC 4.2.1.24). Catalysed by porphobilinogen synthase: hemB (LH044_11620).
Step 4: Porphobilinogen => Hydroxymethylbilane. 4 Porphobilinogen + H2O <=> Hydroxymethylbilane + 4 Ammonia (R00084, EC 2.5.1.61). Catalysed by hydroxymethylbilane synthase: hemC (LH044_11635).
Step 5: Hydroxymethylbilane => Uroporphyrinogen III. Hydroxymethylbilane <=> Uroporphyrinogen III + H2O (R03165, EC 4.2.1.75). Catalysed by uroporphyrinogen-III synthase: LH044_17650; uroporphyrinogen III methyltransferase / synthase: cobA (LH044_11630).
Step 6: Uroporphyrinogen III => Coproporphyrinogen III. Uroporphyrinogen III <=> Coproporphyrinogen III + 4 CO2 (R03197, EC 4.1.1.37). Catalysed by uroporphyrinogen decarboxylase: hemE (LH044_14895).
Step 7: Coproporphyrinogen III => Coproporphyrin III. Coproporphyrinogen III + 3 Oxygen <=> Coproporphyrin III + 3 Hydrogen peroxide (R04178, EC 1.3.3.15). Catalysed by protoporphyrinogen/coproporphyrinogen III oxidase: hemG (LH044_14885).
Step 8: Coproporphyrin III => Fe-coproporphyrin III. Fe-coproporphyrin III + 2 H+ <=> Coproporphyrin III + Fe2+ (R11329, EC 4.99.1.9). Catalysed by protoporphyrin/coproporphyrin ferrochelatase: hemH (LH044_14890).
Step 9: Fe-coproporphyrin III => Heme. Fe-coproporphyrin III + 2 Hydrogen peroxide <=> Heme + 2 CO2 + 4 H2O (R11522, EC 1.3.98.5). Catalysed by hydrogen peroxide-dependent heme synthase: LH044_14775.

Pyrimidine ribonucleotide biosynthesis, UMP => UDP/UTP,CDP/CTP (module M00052, complete in this genome):
Step 1: UMP <=> UDP. ATP + UMP <=> ADP + UDP (R00158, EC 2.7.4.22). Catalysed by uridylate kinase: pyrH (LH044_04850).
Step 2: UDP <=> UTP. ATP + UDP <=> ADP + UTP (R00156, EC 2.7.4.6). Catalysed by nucleoside-diphosphate kinase: ndk (LH044_20605).
Step 3: UTP => CTP. ATP + UTP + Ammonia <=> ADP + Orthophosphate + CTP (R00571, EC 6.3.4.2). Catalysed by CTP synthase: LH044_01650. Alternatively: ATP + UTP + L-Glutamine + H2O <=> ADP + Orthophosphate + CTP + L-Glutamate (R00573, EC 6.3.4.2). Catalysed by CTP synthase: LH044_01650.
Step 4: CTP <=> CDP. ATP + CDP <=> ADP + CTP (R00570, EC 2.7.4.6). Catalysed by nucleoside-diphosphate kinase: ndk.

NAD biosynthesis, aspartate => quinolinate => NAD (module M00115, complete in this genome):
Step 1: L-Aspartate => Iminoaspartate. L-Aspartate + Oxygen <=> Iminoaspartate + Hydrogen peroxide (R00481, EC 1.4.3.16). Catalysed by L-aspartate oxidase: LH044_14035.
Step 2: Iminoaspartate => Quinolinate. Quinolinate + 2 H2O + Orthophosphate <=> Iminoaspartate + Glycerone phosphate (R04292, EC 2.5.1.72). Catalysed by quinolinate synthase: nadA (LH044_04250).
Step 3: Quinolinate => Nicotinate D-ribonucleotide. Nicotinate D-ribonucleotide + Diphosphate + CO2 <=> Quinolinate + 5-Phospho-alpha-D-ribose 1-diphosphate (R03348, EC 2.4.2.19). Catalysed by nicotinate-nucleotide pyrophosphorylase (carboxylating): nadC (LH044_14040).
Step 4: Nicotinate D-ribonucleotide => Deamino-NAD+. ATP + Nicotinate D-ribonucleotide <=> Diphosphate + Deamino-NAD+ (R03005, EC 2.7.7.18). Catalysed by nicotinate-nucleotide adenylyltransferase: LH044_06085, nadD (LH044_20815).
Step 5: Deamino-NAD+ => NAD+. ATP + Deamino-NAD+ + L-Glutamine + H2O <=> AMP + Diphosphate + NAD+ + L-Glutamate (R00257, EC 6.3.5.1). Catalysed by NAD+ synthase (glutamine-hydrolysing): LH044_08005, LH044_13830.

Pantothenate biosynthesis, valine/L-aspartate => pantothenate (module M00119, complete in this genome):
Step 1: L-Valine <=> 3-Methyl-2-oxobutanoic acid. L-Valine + 2-Oxoglutarate <=> 3-Methyl-2-oxobutanoic acid + L-Glutamate (R01214, EC 2.6.1.42). Catalysed by branched-chain amino acid aminotransferase: LH044_05910, LH044_19940.
Step 2: 3-Methyl-2-oxobutanoic acid => 2-Dehydropantoate. 5,10-Methylenetetrahydrofolate + 3-Methyl-2-oxobutanoic acid + H2O <=> Tetrahydrofolate + 2-Dehydropantoate (R01226, EC 2.1.2.11). Catalysed by 3-methyl-2-oxobutanoate hydroxymethyltransferase: panB (LH044_13585).
Step 3: 2-Dehydropantoate => (R)-Pantoate. (R)-Pantoate + NADP+ <=> 2-Dehydropantoate + NADPH + H+ (R02472, EC 1.1.1.169). Catalysed by 2-dehydropantoate 2-reductase: LH044_04005, LH044_05825.
Step 4: New starting compound: L-Aspartate => beta-Alanine. L-Aspartate <=> beta-Alanine + CO2 (R00489, EC 4.1.1.11). Catalysed by aspartate 1-decarboxylase: LH044_15960.
Step 5: (R)-Pantoate + beta-Alanine => Pantothenate. ATP + (R)-Pantoate + beta-Alanine <=> AMP + Diphosphate + Pantothenate (R02473, EC 6.3.2.1). Catalysed by pantoate--beta-alanine ligase: panC (LH044_14030).

Coenzyme A biosynthesis, pantothenate => CoA (module M00120, complete in this genome):
Step 1: Pantothenate => D-4'-Phosphopantothenate. ATP + Pantothenate <=> ADP + D-4'-Phosphopantothenate (R03018, EC 2.7.1.33). Catalysed by type I pantothenate kinase: LH044_02230; type III pantothenate kinase: LH044_14045.
Step 2: D-4'-Phosphopantothenate => (R)-4'-Phosphopantothenoyl-L-cysteine. CTP + D-4'-Phosphopantothenate + L-Cysteine <=> CMP + Diphosphate + (R)-4'-Phosphopantothenoyl-L-cysteine (R04231, EC 6.3.2.5). Catalysed by phosphopantothenoylcysteine decarboxylase / phosphopantothenate---cysteine ligase: coaBC (LH044_01375).
Step 3: (R)-4'-Phosphopantothenoyl-L-cysteine => Pantetheine 4'-phosphate. (R)-4'-Phosphopantothenoyl-L-cysteine <=> Pantetheine 4'-phosphate + CO2 (R03269, EC 4.1.1.36). Catalysed by phosphopantothenoylcysteine decarboxylase / phosphopantothenate---cysteine ligase: coaBC.
Step 4: Pantetheine 4'-phosphate => Dephospho-CoA. ATP + Pantetheine 4'-phosphate <=> Diphosphate + Dephospho-CoA (R03035, EC 2.7.7.3). Catalysed by pantetheine-phosphate adenylyltransferase: coaD (LH044_05020).
Step 5: Dephospho-CoA => CoA. ATP + Dephospho-CoA <=> ADP + CoA (R00130, EC 2.7.1.24). Catalysed by dephospho-CoA kinase: coaE (LH044_04275).

Adenine ribonucleotide biosynthesis, IMP => ADP,ATP (module M00049, complete in this genome):
Step 1: IMP => N6-(1,2-Dicarboxyethyl)-AMP. GTP + IMP + L-Aspartate <=> GDP + Orthophosphate + N6-(1,2-Dicarboxyethyl)-AMP (R01135, EC 6.3.4.4). Catalysed by adenylosuccinate synthase: LH044_12210.
Step 2: N6-(1,2-Dicarboxyethyl)-AMP => AMP. N6-(1,2-Dicarboxyethyl)-AMP <=> Fumarate + AMP (R01083, EC 4.3.2.2). Catalysed by adenylosuccinate lyase: purB (LH044_12180).
Step 3: AMP => ADP. ATP + AMP <=> 2 ADP (R00127, EC 2.7.4.3). Catalysed by adenylate kinase: LH044_10925.
Step 4: ADP => ATP. ATP + NDP <=> ADP + Nucleoside triphosphate (R00331, EC 2.7.4.6). Catalysed by nucleoside-diphosphate kinase: ndk.

Heme biosynthesis, plants and bacteria, glutamate => heme (module M00121, partly present):
Step 1: L-Glutamate => L-Glutamyl-tRNA(Glu). tRNA(Glu) + L-Glutamate + ATP <=> L-Glutamyl-tRNA(Glu) + Diphosphate + AMP (R05578, EC 6.1.1.17). Catalysed by glutamyl-tRNA synthetase: gltX (LH044_05890), gluQRS (LH044_12145).
Step 2: L-Glutamyl-tRNA(Glu) => (S)-4-Amino-5-oxopentanoate. Reaction R04109 (LH044_11640), as in step 1 of module M00926.
Step 3: (S)-4-Amino-5-oxopentanoate => 5-Aminolevulinate. Reaction R02272 (LH044_09055, LH044_11615, LH044_19750), as in step 2 of module M00926.
Step 4: 5-Aminolevulinate => Porphobilinogen. Reaction R00036 (hemB), as in step 3 of module M00926.
Step 5: Porphobilinogen => Hydroxymethylbilane. Reaction R00084 (hemC), as in step 4 of module M00926.
Step 6: Hydroxymethylbilane => Uroporphyrinogen III. Reaction R03165 (LH044_17650, cobA), as in step 5 of module M00926.
Step 7: Uroporphyrinogen III => Coproporphyrinogen III. Reaction R03197 (hemE), as in step 6 of module M00926.
Step 8: Coproporphyrinogen III => Protoporphyrinogen IX. Reaction R03220 or R06895.
Step 9: Protoporphyrinogen IX => Protoporphyrin. Protoporphyrinogen IX + 3 Oxygen <=> Protoporphyrin + 3 Hydrogen peroxide (R03222, EC 1.3.3.4). Catalysed by protoporphyrinogen/coproporphyrinogen III oxidase: hemG.
Step 10: Protoporphyrin => Heme. Protoporphyrin + Fe2+ <=> Heme + 2 H+ (R00310, EC 4.98.1.1). Catalysed by protoporphyrin/coproporphyrin ferrochelatase: hemH.

Riboflavin biosynthesis, plants and bacteria, GTP => riboflavin/FMN/FAD (module M00125, partly present):
Step 1: GTP => 2,5-Diamino-6-(5-phospho-D-ribosylamino)pyrimidin-4(3H)-one. GTP + 4 H2O <=> Formate + 2,5-Diamino-6-(5-phospho-D-ribosylamino)pyrimidin-4(3H)-one + 2 Orthophosphate (R00425, EC 3.5.4.25). Catalysed by 3,4-dihydroxy 2-butanone 4-phosphate synthase / GTP cyclohydrolase II: LH044_01425.
Step 2: 2,5-Diamino-6-(5-phospho-D-ribosylamino)pyrimidin-4(3H)-one => 5-Amino-6-(5'-phosphoribosylamino)uracil. 2,5-Diamino-6-(5-phospho-D-ribosylamino)pyrimidin-4(3H)-one + H2O <=> 5-Amino-6-(5'-phosphoribosylamino)uracil + Ammonia (R03459, EC 3.5.4.26). Catalysed by diaminohydroxyphosphoribosylaminopyrimidine deaminase / 5-amino-6-(5-phosphoribosylamino)uracil reductase: ribD (LH044_01415).
Step 3: 5-Amino-6-(5'-phosphoribosylamino)uracil => 5-Amino-6-(5'-phospho-D-ribitylamino)uracil. 5-Amino-6-(5'-phospho-D-ribitylamino)uracil + NADP+ <=> 5-Amino-6-(5'-phosphoribosylamino)uracil + NADPH + H+ (R03458, EC 1.1.1.193). Catalysed by diaminohydroxyphosphoribosylaminopyrimidine deaminase / 5-amino-6-(5-phosphoribosylamino)uracil reductase: ribD.
Step 4: 5-Amino-6-(5'-phospho-D-ribitylamino)uracil => 5-Amino-6-(1-D-ribitylamino)uracil. Reaction R07280.
Step 5: New starting compound: D-Ribulose 5-phosphate => L-3,4-Dihydroxybutan-2-one 4-phosphate. D-Ribulose 5-phosphate <=> L-3,4-Dihydroxybutan-2-one 4-phosphate + Formate (R07281, EC 4.1.99.12). Catalysed by 3,4-dihydroxy 2-butanone 4-phosphate synthase / GTP cyclohydrolase II: LH044_01425.
Step 6: 5-Amino-6-(1-D-ribitylamino)uracil + L-3,4-Dihydroxybutan-2-one 4-phosphate => 6,7-Dimethyl-8-(D-ribityl)lumazine. 5-Amino-6-(1-D-ribitylamino)uracil + L-3,4-Dihydroxybutan-2-one 4-phosphate <=> 6,7-Dimethyl-8-(D-ribityl)lumazine + 2 H2O + Orthophosphate (R04457, EC 2.5.1.78). Catalysed by 6,7-dimethyl-8-ribityllumazine synthase: ribH (LH044_01430).
Step 7: 6,7-Dimethyl-8-(D-ribityl)lumazine => Riboflavin. 2 6,7-Dimethyl-8-(D-ribityl)lumazine <=> Riboflavin + 5-Amino-6-(1-D-ribitylamino)uracil (R00066, EC 2.5.1.9). Catalysed by riboflavin synthase: LH044_01420.
Step 8: Riboflavin => FMN. ATP + Riboflavin <=> ADP + FMN (R00549, EC 2.7.1.26). Catalysed by riboflavin kinase / FMN adenylyltransferase: LH044_04755.
Step 9: FMN => FAD. ATP + FMN <=> Diphosphate + FAD (R00161, EC 2.7.7.2). Catalysed by riboflavin kinase / FMN adenylyltransferase: LH044_04755.

De novo pyrimidine biosynthesis, glutamine (+ PRPP) => UMP (module M00051, partly present):
Step 1: L-Glutamine => Carbamoyl phosphate. 2 ATP + L-Glutamine + HCO3- + H2O <=> 2 ADP + Orthophosphate + L-Glutamate + Carbamoyl phosphate (R00575, EC 6.3.5.5). Catalysed by carbamoyl-phosphate synthase large subunit: carB (LH044_01345); carbamoyl-phosphate synthase small subunit: carA (LH044_01335).
Step 2: Carbamoyl phosphate => N-Carbamoyl-L-aspartate. Carbamoyl phosphate + L-Aspartate <=> Orthophosphate + N-Carbamoyl-L-aspartate (R01397, EC 2.1.3.2). Catalysed by aspartate carbamoyltransferase catalytic subunit: LH044_01325.
Step 3: N-Carbamoyl-L-aspartate => (S)-Dihydroorotate. (S)-Dihydroorotate + H2O <=> N-Carbamoyl-L-aspartate (R01993, EC 3.5.2.3). Catalysed by dihydroorotase: LH044_01330, LH044_19335.
Step 4: (S)-Dihydroorotate => Orotate. (S)-Dihydroorotate + NAD+ <=> Orotate + H+ + NADH (R01869, EC 1.3.1.14). Catalysed by dihydroorotate dehydrogenase (NAD+) catalytic subunit: LH044_01350.
Step 5: Orotate + 5-Phospho-alpha-D-ribose 1-diphosphate => Orotidine 5'-phosphate. Orotidine 5'-phosphate + Diphosphate <=> Orotate + 5-Phospho-alpha-D-ribose 1-diphosphate (R01870, EC 2.4.2.10). Catalysed by orotate phosphoribosyltransferase: pyrE (LH044_12115).
Step 6: Orotidine 5'-phosphate => UMP. Orotidine 5'-phosphate <=> UMP + CO2 (R00965, EC 4.1.1.23). Catalysed by orotidine-5'-phosphate decarboxylase: pyrF (LH044_01355).

Menaquinone biosynthesis, chorismate (+ polyprenyl-PP) => menaquinol (module M00116, partly present):
Step 1: Chorismate <=> Isochorismate. Reaction R01717.
Step 2: Isochorismate => 2-Succinyl-5-enolpyruvyl-6-hydroxy-3-cyclohexene-1-carboxylate. Isochorismate + 2-Oxoglutarate <=> 2-Succinyl-5-enolpyruvyl-6-hydroxy-3-cyclohexene-1-carboxylate + CO2 (R08165, EC 2.2.1.9). Catalysed by 2-succinyl-5-enolpyruvyl-6-hydroxy-3-cyclohexene-1-carboxylate synthase: menD (LH044_00375).
Step 3: 2-Succinyl-5-enolpyruvyl-6-hydroxy-3-cyclohexene-1-carboxylate => (1R,6R)-6-Hydroxy-2-succinylcyclohexa-2,4-diene-1-carboxylate. 2-Succinyl-5-enolpyruvyl-6-hydroxy-3-cyclohexene-1-carboxylate <=> (1R,6R)-6-Hydroxy-2-succinylcyclohexa-2,4-diene-1-carboxylate + Pyruvate (R08166, EC 4.2.99.20). Catalysed by 2-succinyl-6-hydroxy-2,4-cyclohexadiene-1-carboxylate synthase: LH044_00370, LH044_16095.
Step 4: (1R,6R)-6-Hydroxy-2-succinylcyclohexa-2,4-diene-1-carboxylate => 2-Succinylbenzoate. Reaction R04031.
Step 5: 2-Succinylbenzoate => 2-Succinylbenzoyl-CoA. ATP + 2-Succinylbenzoate + CoA <=> AMP + Diphosphate + 2-Succinylbenzoyl-CoA (R04030, EC 6.2.1.26). Catalysed by o-succinylbenzoate---CoA ligase: LH044_00350.
Step 6: 2-Succinylbenzoyl-CoA => 1,4-Dihydroxy-2-naphthoyl-CoA. 2-Succinylbenzoyl-CoA <=> 1,4-Dihydroxy-2-naphthoyl-CoA + H2O (R07263, EC 4.1.3.36). Catalysed by naphthoate synthase: LH044_18790.
Step 7: 1,4-Dihydroxy-2-naphthoyl-CoA => 1,4-Dihydroxy-2-naphthoate. Reaction R07262.
Step 8: 1,4-Dihydroxy-2-naphthoate + all-trans-Polyprenyl diphosphate => Demethylmenaquinol. all-trans-Polyprenyl diphosphate + 1,4-Dihydroxy-2-naphthoate <=> Demethylmenaquinol + Diphosphate + CO2 (R10757, EC 2.5.1.74). Catalysed by 1,4-dihydroxy-2-naphthoate polyprenyltransferase: LH044_00365.
Step 9: Demethylmenaquinol => Menaquinol. Demethylmenaquinol + S-Adenosyl-L-methionine <=> Menaquinol + S-Adenosyl-L-homocysteine (R09736, EC 2.1.1.163). Catalysed by demethylmenaquinone methyltransferase / 2-methoxy-6-polyprenyl-1,4-benzoquinol methylase: LH044_00390.

F420 biosynthesis, archaea (module M00378, partly present):
Step 1: 5-Amino-6-(1-D-ribitylamino)uracil => 5-Amino-5-(4-hydroxybenzyl)-6-(D-ribitylimino)-5,6-dihydrouracil. Reaction R12161.
Step 2: 5-Amino-5-(4-hydroxybenzyl)-6-(D-ribitylimino)-5,6-dihydrouracil => 7,8-Didemethyl-8-hydroxy-5-deazariboflavin. Reaction R12162.
Step 3: New starting compound: (2S)-2-Phospholactate => (2S)-Lactyl-2-diphospho-5'-guanosine. (2S)-2-Phospholactate + GTP <=> (2S)-Lactyl-2-diphospho-5'-guanosine + Diphosphate (R09397, EC 2.7.7.68). Catalysed by 2-phospho-L-lactate/phosphoenolpyruvate guanylyltransferase: cofC (LH044_05640).
Step 4: (2S)-Lactyl-2-diphospho-5'-guanosine + 7,8-Didemethyl-8-hydroxy-5-deazariboflavin => Coenzyme F420-0. 7,8-Didemethyl-8-hydroxy-5-deazariboflavin + (2S)-Lactyl-2-diphospho-5'-guanosine <=> Coenzyme F420-0 + GMP (R09398, EC 2.7.8.28). Catalysed by LPPG:FO 2-phospho-L-lactate transferase: cofD (LH044_20000).
Step 5: Coenzyme F420-0 => Coenzyme F420-1. Coenzyme F420-0 + GTP + L-Glutamate <=> Coenzyme F420-1 + GDP + Orthophosphate (R09399, EC 6.3.2.31). Catalysed by coenzyme F420-0:L-glutamate ligase / coenzyme F420-1:gamma-L-glutamate ligase: cofE (LH044_19995).
Step 6: Coenzyme F420-1 => Coenzyme F420. Coenzyme F420-1 + GTP + L-Glutamate <=> Coenzyme F420 + GDP + Orthophosphate (R09400, EC 6.3.2.34). Catalysed by coenzyme F420-0:L-glutamate ligase / coenzyme F420-1:gamma-L-glutamate ligase: cofE.

Biotin biosynthesis, pimeloyl-ACP/CoA => biotin (module M00123, partly present):
Step 1: Pimeloyl-[acyl-carrier protein] => 8-Amino-7-oxononanoate. Pimeloyl-[acyl-carrier protein] + L-Alanine <=> 8-Amino-7-oxononanoate + Acyl-carrier protein + CO2 (R10124, EC 2.3.1.47). Catalysed by 8-amino-7-oxononanoate synthase: LH044_10745.
Step 2: New starting compound: Pimeloyl-CoA => 8-Amino-7-oxononanoate. Pimeloyl-CoA + L-Alanine <=> 8-Amino-7-oxononanoate + CoA + CO2 (R03210, EC 2.3.1.47). Catalysed by 8-amino-7-oxononanoate synthase: LH044_10745.
Step 3: 8-Amino-7-oxononanoate => 7,8-Diaminononanoate. S-Adenosyl-L-methionine + 8-Amino-7-oxononanoate <=> S-Adenosyl-4-methylthio-2-oxobutanoate + 7,8-Diaminononanoate (R03231, EC 2.6.1.62). Catalysed by adenosylmethionine---8-amino-7-oxononanoate aminotransferase: bioA (LH044_10740).
Step 4: 7,8-Diaminononanoate => Dethiobiotin. Reaction R03182.
Step 5: Dethiobiotin => Biotin. Dethiobiotin + Sulfur donor + 2 S-Adenosyl-L-methionine + 2 e- + 2 H+ <=> Biotin + 2 L-Methionine + 2 5'-Deoxyadenosine (R01078, EC 2.8.1.6). Catalysed by biotin synthase: bioB (LH044_19075).

Molybdenum cofactor biosynthesis, GTP => molybdenum cofactor (module M00880, partly present):
Step 1: GTP => (8S)-3',8-Cyclo-7,8-dihydroguanosine 5'-triphosphate. GTP + S-Adenosyl-L-methionine + Reduced acceptor <=> (8S)-3',8-Cyclo-7,8-dihydroguanosine 5'-triphosphate + 5'-Deoxyadenosine + L-Methionine + Acceptor (R09394, EC 4.1.99.22). Catalysed by GTP 3',8-cyclase: moaA (LH044_10075).
Step 2: (8S)-3',8-Cyclo-7,8-dihydroguanosine 5'-triphosphate => Precursor Z. (8S)-3',8-Cyclo-7,8-dihydroguanosine 5'-triphosphate + H2O <=> Precursor Z + Diphosphate (R11372, EC 4.6.1.17). Catalysed by cyclic pyranopterin monophosphate synthase: moaC (LH044_10020).
Step 3: Precursor Z => Molybdopterin. Precursor Z + 2 Thiocarboxy-[sulfur-carrier protein] <=> Molybdopterin + 2 Sulfur-carrier protein (R09395, EC 2.8.1.12). Catalysed by molybdopterin synthase catalytic subunit: LH044_16140.
Step 4: Molybdopterin => Adenylated molybdopterin. Reaction R09726.
Step 5: Adenylated molybdopterin => Molybdoenzyme molybdenum cofactor. Adenylated molybdopterin + Molybdate <=> Molybdoenzyme molybdenum cofactor + AMP + H2O (R09735, EC 2.10.1.1). Catalysed by molybdopterin molybdotransferase: LH044_10080.

C1-unit interconversion, prokaryotes (module M00140, partly present):
Step 1: Tetrahydrofolate => 5,10-Methylenetetrahydrofolate. 5,10-Methylenetetrahydrofolate + Glycine + H2O <=> Tetrahydrofolate + L-Serine (R00945, EC 2.1.2.1). Catalysed by glycine hydroxymethyltransferase: LH044_06685.
Step 2: 5,10-Methylenetetrahydrofolate <=> 5,10-Methenyltetrahydrofolate. 5,10-Methylenetetrahydrofolate + NADP+ <=> 5,10-Methenyltetrahydrofolate + NADPH (R01220, EC 1.5.1.5). Catalysed by methylenetetrahydrofolate dehydrogenase (NADP+) / methenyltetrahydrofolate cyclohydrolase: LH044_10595.
Step 3: 5,10-Methenyltetrahydrofolate <=> 10-Formyltetrahydrofolate. 5,10-Methenyltetrahydrofolate + H2O <=> 10-Formyltetrahydrofolate + H+ (R01655, EC 3.5.4.9). Catalysed by methylenetetrahydrofolate dehydrogenase (NADP+) / methenyltetrahydrofolate cyclohydrolase: LH044_10595.
Step 4: 10-Formyltetrahydrofolate => Tetrahydrofolate. Reaction R00943.

Lipoic acid biosynthesis, plants and bacteria, octanoyl-ACP => dihydrolipoyl-E2/H (module M00881, partly present):
Step 1: Octanoyl-[acp] => [Lipoyl-carrier protein E2]-N6-octanoyl-L-lysine. Reaction R12427.
Step 2: [Lipoyl-carrier protein E2]-N6-octanoyl-L-lysine => Enzyme N6-(dihydrolipoyl)lysine. [Lipoyl-carrier protein E2]-N6-octanoyl-L-lysine + [Fe-S] cluster scaffold protein carrying a [4Fe-4S]2+ cluster + 2 S-Adenosyl-L-methionine + 2 Reduced [2Fe-2S] ferredoxin + 8 H+ <=> Enzyme N6-(dihydrolipoyl)lysine + [Fe-S] cluster scaffold protein + 2 Hydrogen sulfide + 4 Fe2+ + 2 L-Methionine + 2 5'-Deoxyadenosine + 2 Oxidized [2Fe-2S] ferredoxin (R12423, EC 2.8.1.8). Catalysed by lipoyl synthase: lipA (LH044_19700).
Step 3: From the substrate of step 1: Octanoyl-[acp] => [Glycine cleavage system H]-N6-octanoyl-L-lysine. Reaction R12428.
Step 4: [Glycine cleavage system H]-N6-octanoyl-L-lysine => Dihydrolipoylprotein. [Glycine cleavage system H]-N6-octanoyl-L-lysine + [Fe-S] cluster scaffold protein carrying a [4Fe-4S]2+ cluster + 2 S-Adenosyl-L-methionine + 2 Reduced [2Fe-2S] ferredoxin + 8 H+ <=> Dihydrolipoylprotein + [Fe-S] cluster scaffold protein + 2 Hydrogen sulfide + 4 Fe2+ + 2 L-Methionine + 2 5'-Deoxyadenosine + 2 Oxidized [2Fe-2S] ferredoxin (R12424, EC 2.8.1.8). Catalysed by lipoyl synthase: lipA.

Further reactions:
Uroporphyrinogen III => Precorrin 2. 2 S-Adenosyl-L-methionine + Uroporphyrinogen III <=> 2 S-Adenosyl-L-homocysteine + Precorrin 2 (R03194, EC 2.1.1.107). Catalysed by uroporphyrinogen III methyltransferase / synthase: cobA.
Sirohydrochlorin => Cobalt-sirohydrochlorin. Sirohydrochlorin + Cobalt ion <=> Cobalt-sirohydrochlorin + 2 H+ (R05807, EC 4.99.1.3). Catalysed by sirohydrochlorin cobaltochelatase: LH044_07410.
3-Ketoglutaryl-[acp] methyl ester => 3-Hydroxyglutaryl-[acp] methyl ester. 3-Ketoglutaryl-[acp] methyl ester + NADPH + H+ <=> 3-Hydroxyglutaryl-[acp] methyl ester + NADP+ (R10116, EC 1.1.1.100). Catalysed by 3-oxoacyl-[acyl-carrier protein] reductase: LH044_02830, LH044_09125, LH044_15980, LH044_17165, LH044_18590.
3-Ketopimeloyl-[acp] methyl ester => 3-Hydroxypimeloyl-[acp] methyl ester. 3-Ketopimeloyl-[acp] methyl ester + NADPH + H+ <=> 3-Hydroxypimeloyl-[acp] methyl ester + NADP+ (R10120, EC 1.1.1.100). Catalysed by 3-oxoacyl-[acyl-carrier protein] reductase: LH044_02830, LH044_09125, LH044_15980, LH044_17165, LH044_18590.
2-Polyprenyl-6-hydroxyphenol => 2-Polyprenyl-6-methoxyphenol. 2-Polyprenyl-6-hydroxyphenol + S-Adenosyl-L-methionine <=> 2-Polyprenyl-6-methoxyphenol + S-Adenosyl-L-homocysteine (R08769, EC 2.1.1.222). Catalysed by 2-polyprenyl-6-hydroxyphenyl methylase / 3-demethylubiquinone-9 3-methyltransferase: LH044_09195.
2-Methoxy-6-all-trans-polyprenyl-1,4-benzoquinol => 5-Methoxy-2-methyl-3-(all-trans-polyprenyl)benzene-1,4-diol. S-Adenosyl-L-methionine + 2-Methoxy-6-all-trans-polyprenyl-1,4-benzoquinol <=> S-Adenosyl-L-homocysteine + 5-Methoxy-2-methyl-3-(all-trans-polyprenyl)benzene-1,4-diol (R09737, EC 2.1.1.201). Catalysed by demethylmenaquinone methyltransferase / 2-methoxy-6-polyprenyl-1,4-benzoquinol methylase: LH044_00390.
3-Demethylubiquinol => Ubiquinol. S-Adenosyl-L-methionine + 3-Demethylubiquinol <=> S-Adenosyl-L-homocysteine + Ubiquinol (R12657, EC 2.1.1.64). Catalysed by 2-polyprenyl-6-hydroxyphenyl methylase / 3-demethylubiquinone-9 3-methyltransferase: LH044_09195.
Cob(II)yrinate a,c diamide => Adenosyl cobyrinate a,c diamide. 2 ATP + 2 Cob(II)yrinate a,c diamide + [Reduced NADPH---hemoprotein reductase] <=> 2 Triphosphate + 2 Adenosyl cobyrinate a,c diamide + [Oxidized NADPH---hemoprotein reductase] (R12184, EC 2.5.1.17). Catalysed by cob(I)alamin adenosyltransferase: LH044_19770.
D-Mannose 1-phosphate => GDP-mannose. GTP + D-Mannose 1-phosphate <=> Diphosphate + GDP-mannose (R00885, EC 2.7.7.13). Catalysed by mannose-1-phosphate guanylyltransferase: LH044_00425, LH044_19980.
7,8-Dihydroneopterin => 6-(Hydroxymethyl)-7,8-dihydropterin. 7,8-Dihydroneopterin <=> Glycolaldehyde + 6-(Hydroxymethyl)-7,8-dihydropterin (R03504, EC 4.1.2.25). Catalysed by 7,8-dihydroneopterin aldolase/epimerase/oxygenase: folB (LH044_14015).
6-(Hydroxymethyl)-7,8-dihydropterin => Dihydropteroate. 6-(Hydroxymethyl)-7,8-dihydropterin + 4-Aminobenzoate <=> Dihydropteroate + H2O (R03066, EC 2.5.1.15). Catalysed by dihydropteroate synthase: folP (LH044_14005), folP (LH044_14695).
6-Hydroxymethyl-7,8-dihydropterin diphosphate => Dihydropteroate. 6-Hydroxymethyl-7,8-dihydropterin diphosphate + 4-Aminobenzoate <=> Diphosphate + Dihydropteroate (R03067, EC 2.5.1.15). Catalysed by dihydropteroate synthase: folP.
Dihydropteroate => Dihydrofolate. ATP + Dihydropteroate + L-Glutamate <=> ADP + Orthophosphate + Dihydrofolate (R02237, EC 6.3.2.12, 6.3.2.17). Catalysed by dihydrofolate synthase / folylpolyglutamate synthase: LH044_20600.
D-Glucose 1-phosphate => UDP-glucose. UTP + D-Glucose 1-phosphate <=> Diphosphate + UDP-glucose (R00289, EC 2.7.7.9). Catalysed by UTP--glucose-1-phosphate uridylyltransferase: galU (LH044_10085).
UDP-glucose => UDP-glucuronate. UDP-glucose + H2O + 2 NAD+ <=> UDP-glucuronate + 2 NADH + 2 H+ (R00286, EC 1.1.1.22). Catalysed by UDPglucose 6-dehydrogenase: LH044_08155.
L-Gulonate => L-Gulono-1,4-lactone. L-Gulono-1,4-lactone + H2O <=> L-Gulonate (R02933, EC 3.1.1.17). Catalysed by gluconolactonase: LH044_04625.
2-Oxo-3-hydroxy-4-phosphobutanoate <=> O-Phospho-4-hydroxy-L-threonine. O-Phospho-4-hydroxy-L-threonine + 2-Oxoglutarate <=> 2-Oxo-3-hydroxy-4-phosphobutanoate + L-Glutamate (R05085, EC 2.6.1.52). Catalysed by phosphoserine aminotransferase: serC (LH044_05980).
Pyridoxine phosphate => Pyridoxal phosphate. Pyridoxine phosphate + Oxygen <=> Hydrogen peroxide + Pyridoxal phosphate (R00278, EC 1.4.3.5). Catalysed by pyridoxamine 5'-phosphate oxidase: pdxH (LH044_11965).
Thiamine => Thiamin diphosphate. ATP + Thiamine <=> AMP + Thiamin diphosphate (R00619, EC 2.7.6.2). Catalysed by thiamine pyrophosphokinase: LH044_00995.
(2R)-O-Phospho-3-sulfolactate => (2R)-3-Sulfolactate. (2R)-O-Phospho-3-sulfolactate + H2O <=> (2R)-3-Sulfolactate + Orthophosphate (R05789, EC 3.1.3.71). Catalysed by 2-phosphosulfolactate phosphatase: LH044_14215.
3-Aminopropanal => beta-Alanine. 3-Aminopropanal + NAD+ + H2O <=> beta-Alanine + NADH + H+ (R00904, EC 1.2.1.3). Catalysed by aldehyde dehydrogenase (NAD+): LH044_03595, LH044_07625, LH044_10410, LH044_18855.
D-Ribose 5-phosphate + D-Glyceraldehyde 3-phosphate + L-Glutamine => Pyridoxal phosphate. D-Ribose 5-phosphate + D-Glyceraldehyde 3-phosphate + L-Glutamine <=> Pyridoxal phosphate + L-Glutamate + 3 H2O + Orthophosphate (R10089, EC 4.3.3.6). Catalysed by pyridoxal 5'-phosphate synthase pdxS subunit: pdxS (LH044_01105); pyridoxal 5'-phosphate synthase pdxT subunit: pdxT (LH044_01110).
7,8-Dihydroneopterin 3'-triphosphate => 7,8-Dihydroneopterin. 7,8-Dihydroneopterin 3'-triphosphate + 3 H2O <=> 7,8-Dihydroneopterin + 3 Orthophosphate (R04620, EC 3.1.3.1). Catalysed by alkaline phosphatase D: LH044_01990, LH044_07805, LH044_12520, LH044_18020.
Chorismate => 4-Amino-4-deoxychorismate. Chorismate + L-Glutamine <=> 4-Amino-4-deoxychorismate + L-Glutamate (R01716, EC 2.6.1.85). Catalysed by para-aminobenzoate synthetase component I: LH044_19945.
Heme => Heme O. Heme + H2O + trans,trans-Farnesyl diphosphate <=> Heme O + Diphosphate (R07411, EC 2.5.1.141). Catalysed by heme o synthase: LH044_12055.
Heme O => Heme A. Heme O + H2O + 2 Acceptor <=> Heme A + 2 Reduced acceptor (R07412, EC 1.17.99.9). Catalysed by heme a synthase: LH044_12060.
GTP => 7,8-Dihydroneopterin 3'-triphosphate. GTP + H2O <=> 7,8-Dihydroneopterin 3'-triphosphate + Formate (R00424, EC 3.5.4.16). Catalysed by GTP cyclohydrolase IA: folE (LH044_14000).
NAD+ => NADP+. ATP + NAD+ <=> ADP + NADP+ (R00104, EC 2.7.1.23). Catalysed by NAD+ kinase: LH044_01605.
Tetrahydrofolate <=> THF-L-glutamate. ATP + Tetrahydrofolate + L-Glutamate <=> ADP + Orthophosphate + THF-L-glutamate (R00942, EC 6.3.2.17). Catalysed by dihydrofolate synthase / folylpolyglutamate synthase: LH044_20600.
Enzyme N6-(dihydrolipoyl)lysine <=> Enzyme N6-(lipoyl)lysine. Enzyme N6-(dihydrolipoyl)lysine + NAD+ <=> Enzyme N6-(lipoyl)lysine + NADH + H+ (R07618, EC 1.8.1.4). Catalysed by dihydrolipoyl dehydrogenase: lpdA (LH044_19690).
L-Methionine => S-Adenosyl-L-methionine. Orthophosphate + Diphosphate + S-Adenosyl-L-methionine <=> ATP + L-Methionine + H2O (R00177, EC 2.5.1.6). Catalysed by S-adenosylmethionine synthetase: metK (LH044_01380).
Cob(I)alamin => Cobamide coenzyme. ATP + Cob(I)alamin <=> Triphosphate + Cobamide coenzyme (R01492, EC 2.5.1.17). Catalysed by cob(I)alamin adenosyltransferase: LH044_19770.
L-Cysteine => [Enzyme]-S-sulfanylcysteine. [Enzyme]-cysteine + L-Cysteine <=> [Enzyme]-S-sulfanylcysteine + L-Alanine (R07460, EC 2.8.1.7). Catalysed by cysteine desulfurase: LH044_06240, LH044_06975.
Octanoic acid => [Lipoyl-carrier protein E2]-N6-octanoyl-L-lysine. ATP + Octanoic acid + Lipoyl-carrier protein E2 <=> [Lipoyl-carrier protein E2]-N6-octanoyl-L-lysine + AMP + Diphosphate (R12429, EC 6.3.1.20). Catalysed by lipoate---protein ligase: LH044_00155.
THF-polyglutamate <=> THF-polyglutamate. ATP + THF-polyglutamate(n) + L-Glutamate <=> ADP + Orthophosphate + THF-polyglutamate(n+1) (R04241, EC 6.3.2.17). Catalysed by dihydrofolate synthase / folylpolyglutamate synthase: LH044_20600.

Other genes on the map:
folK (LH044_14020): 2-amino-4-hydroxy-6-hydroxymethyldihydropteridine diphosphokinase [K00950; EC 2.7.6.3]

Modules complete in this genome:
Adenine ribonucleotide biosynthesis, IMP => ADP,ATP (M00049)
Pyrimidine ribonucleotide biosynthesis, UMP => UDP/UTP,CDP/CTP (M00052)
NAD biosynthesis, aspartate => quinolinate => NAD (M00115)
Pantothenate biosynthesis, valine/L-aspartate => pantothenate (M00119)
Coenzyme A biosynthesis, pantothenate => CoA (M00120)
Heme biosynthesis, bacteria, glutamyl-tRNA => coproporphyrin III => heme (M00926)
Pyridoxal phosphate biosynthesis, R5P + glyceraldehyde-3P + glutamine => pyridoxal-P (M00916)
